Transport, extracellular in Listeria monocytogenes
Subsystem of Listeria_monocytogenes_FSL_R2_561 (opencobra/cobratoolbox), a genome-scale metabolic model of Listeria monocytogenes. It holds 146 reactions and 163 genes.

1. 1,2 diacylglycerol transport (extracellular to cytoplasm, n-C18:0)
   1,2-Diacyl-sn-glycerol (dioctadecanoyl, n-C18:0) [extracellular space] → 1,2-Diacyl-sn-glycerol (dioctadecanoyl, n-C18:0) [cytosol]

2. S-Propane-1,2-diol facilitated transport
   (S)-propane-1,2-diol [extracellular space] ⇌ (S)-propane-1,2-diol [cytosol]

3. acetaldehyde reversible transport
   acetaldehyde [extracellular space] ⇌ acetaldehyde [cytosol]

4. N-Acetyl-D-glucosamine transport via PEP:Pyr PTS
   N-acetyl-D-glucosamine [extracellular space] + Phosphoenolpyruvate [cytosol] → N-acetyl-D-glucosamine 6-phosphate(2-) [cytosol] + pyruvate [cytosol]
   Genes: 393126.8.peg.1032

5. R acetoin diffusion
   (R)-Acetoin [extracellular space] ⇌ (R)-Acetoin [cytosol]

6. acetate transporter
   acetate [extracellular space] ⇌ acetate [cytosol]

7. Adenosylcobalamin transport via ABC system
   Water [cytosol] + ATP [cytosol] + Adenosylcobalamin [extracellular space] → proton [cytosol] + hydrogenphosphate [cytosol] + ADP [cytosol] + Adenosylcobalamin [cytosol]
   Genes: 393126.8.peg.1103

8. L-alanyl-L-aspartate transport via ABC system
   Water [cytosol] + ATP [cytosol] + L-alanyl-L-aspartate [extracellular space] → proton [cytosol] + hydrogenphosphate [cytosol] + ADP [cytosol] + L-alanyl-L-aspartate [cytosol]
   Genes: 393126.8.peg.2281 or (393126.8.peg.136 or 393126.8.peg.153 or 393126.8.peg.2131 or 393126.8.peg.2663 or 393126.8.peg.2284) or 393126.8.peg.2280 or (393126.8.peg.138 or 393126.8.peg.2282 or 393126.8.peg.273)

9. L-alanyl-L-glutamine transport via ABC system
   Water [cytosol] + ATP [cytosol] + L-alanyl-L-glutamine [extracellular space] → proton [cytosol] + hydrogenphosphate [cytosol] + ADP [cytosol] + L-alanyl-L-glutamine [cytosol]
   Genes: 393126.8.peg.2281 or (393126.8.peg.136 or 393126.8.peg.153 or 393126.8.peg.2131 or 393126.8.peg.2663 or 393126.8.peg.2284) or 393126.8.peg.2280 or (393126.8.peg.138 or 393126.8.peg.2282 or 393126.8.peg.273)

10. L-alanyl-L-glutamate transport via ABC system
   Water [cytosol] + ATP [cytosol] + L-alanyl-L-glutamate [extracellular space] → proton [cytosol] + hydrogenphosphate [cytosol] + ADP [cytosol] + L-alanyl-L-glutamate [cytosol]
   Genes: 393126.8.peg.2281 or (393126.8.peg.136 or 393126.8.peg.153 or 393126.8.peg.2131 or 393126.8.peg.2663 or 393126.8.peg.2284) or 393126.8.peg.2280 or (393126.8.peg.138 or 393126.8.peg.2282 or 393126.8.peg.273)

11. L-alanylglycine transport via ABC system
   Water [cytosol] + ATP [cytosol] + L-alanylglycine [extracellular space] → proton [cytosol] + hydrogenphosphate [cytosol] + ADP [cytosol] + L-alanylglycine [cytosol]
   Genes: 393126.8.peg.2281 or (393126.8.peg.136 or 393126.8.peg.153 or 393126.8.peg.2131 or 393126.8.peg.2663 or 393126.8.peg.2284) or 393126.8.peg.2280 or (393126.8.peg.138 or 393126.8.peg.2282 or 393126.8.peg.273)

12. L-alanyl-L-histidine transport via ABC system
   Water [cytosol] + ATP [cytosol] + L-alanyl-L-histidine [extracellular space] → proton [cytosol] + hydrogenphosphate [cytosol] + ADP [cytosol] + L-alanyl-L-histidine [cytosol]
   Genes: 393126.8.peg.2281 or (393126.8.peg.136 or 393126.8.peg.153 or 393126.8.peg.2131 or 393126.8.peg.2663 or 393126.8.peg.2284) or 393126.8.peg.2280 or (393126.8.peg.138 or 393126.8.peg.2282 or 393126.8.peg.273)

13. L-alanyl-L-leucine transport via ABC system
   Water [cytosol] + ATP [cytosol] + L-alanyl-L-leucine [extracellular space] → proton [cytosol] + hydrogenphosphate [cytosol] + ADP [cytosol] + L-alanyl-L-leucine [cytosol]
   Genes: 393126.8.peg.2281 or (393126.8.peg.136 or 393126.8.peg.153 or 393126.8.peg.2131 or 393126.8.peg.2663 or 393126.8.peg.2284) or 393126.8.peg.2280 or (393126.8.peg.138 or 393126.8.peg.2282 or 393126.8.peg.273)

14. L-alanyl-L-threonine transport via ABC system
   Water [cytosol] + ATP [cytosol] + L-alanyl-L-threonine [extracellular space] → proton [cytosol] + hydrogenphosphate [cytosol] + ADP [cytosol] + L-alanyl-L-threonine [cytosol]
   Genes: 393126.8.peg.2281 or (393126.8.peg.136 or 393126.8.peg.153 or 393126.8.peg.2131 or 393126.8.peg.2663 or 393126.8.peg.2284) or 393126.8.peg.2280 or (393126.8.peg.138 or 393126.8.peg.2282 or 393126.8.peg.273)

15. L-alanine reversible transport via proton symport
   proton [extracellular space] + L-alanine [extracellular space] ⇌ proton [cytosol] + L-alanine [cytosol]

16. Allatoin transport in via proton symport
   proton [extracellular space] + Allantoin [extracellular space] ⇌ proton [cytosol] + Allantoin [cytosol]
   Genes: 393126.8.peg.467

17. arbutin transport via PEP:Pyr PTS
   Phosphoenolpyruvate [cytosol] + Arbutin [extracellular space] → Arbutin 6-phosphate [cytosol] + pyruvate [cytosol]
   Genes: (393126.8.peg.2881 or 393126.8.peg.2792 or 393126.8.peg.1064 or 393126.8.peg.28 or 393126.8.peg.2896) and 393126.8.peg.1032 and (393126.8.peg.2881 or 393126.8.peg.1064 or 393126.8.peg.28 or 393126.8.peg.2896) and (393126.8.peg.2881 or 393126.8.peg.1064 or 393126.8.peg.28 or 393126.8.peg.2896)

18. L-arabinose transport via ABC system, EC 3.6.3.17
   Water [cytosol] + ATP [cytosol] + L-arabinose [extracellular space] → proton [cytosol] + hydrogenphosphate [cytosol] + L-arabinose [cytosol] + ADP [cytosol]
   Genes: 393126.8.peg.282 or (393126.8.peg.2095 and (393126.8.peg.883 or 393126.8.peg.882 or 393126.8.peg.2094) and (393126.8.peg.884 or 393126.8.peg.2096))

19. L-arganine reversible transport via proton symport
   proton [extracellular space] + L-argininium(1+) [extracellular space] ⇌ proton [cytosol] + L-argininium(1+) [cytosol]

20. arsenobetaine transport in via ABC system
   Water [cytosol] + ATP [cytosol] + Arsenobetaine [extracellular space] → proton [cytosol] + hydrogenphosphate [cytosol] + ADP [cytosol] + Arsenobetaine [cytosol]
   Genes: (393126.8.peg.1500 or 393126.8.peg.1045) and (393126.8.peg.1043 or 393126.8.peg.1499) and (393126.8.peg.1500 or 393126.8.peg.1044)

21. arsenobetaine transport in via proton symport
   proton [extracellular space] + Arsenobetaine [extracellular space] ⇌ proton [cytosol] + Arsenobetaine [cytosol]
   Genes: 393126.8.peg.2180

22. L-asparagine reversible transport via proton symport
   proton [extracellular space] + L-asparagine [extracellular space] ⇌ proton [cytosol] + L-asparagine [cytosol]

23. arsenite transport via diffusion
   arsenite [extracellular space] ⇌ arsenite [cytosol]
   Genes: 393126.8.peg.1376

24. Arsenate transport via permease
   arsenate [extracellular space] ⇌ arsenate [cytosol]
   Genes: 393126.8.peg.1376

25. L-aspartate reversible transport via proton symport
   proton [extracellular space] + L-aspartate(1-) [extracellular space] ⇌ proton [cytosol] + L-aspartate(1-) [cytosol]

26. Biotin transport via ABC system
   Water [cytosol] + ATP [cytosol] + Biotin [extracellular space] → proton [cytosol] + hydrogenphosphate [cytosol] + ADP [cytosol] + Biotin [cytosol]
   Genes: 393126.8.peg.612

27. Butyrate transport via proton symport
   proton [extracellular space] + butyrate [extracellular space] → proton [cytosol] + butyrate [cytosol]

28. Calcium transport via proton antiport, irreversible
   proton [cytosol] + calcium(2+) [extracellular space] → proton [extracellular space] + calcium(2+) [cytosol]

29. Cob(1)alamin transport via ABC system, EC 3.6.3.33
   Water [cytosol] + ATP [cytosol] + Cob(I)alamin [extracellular space] → proton [cytosol] + hydrogenphosphate [cytosol] + ADP [cytosol] + Cob(I)alamin [cytosol]
   Genes: 393126.8.peg.1103

30. Cob(II)alamin transport via ABC system
   Water [cytosol] + ATP [cytosol] + Cob(II)alamin [extracellular space] → proton [cytosol] + hydrogenphosphate [cytosol] + ADP [cytosol] + Cob(II)alamin [cytosol]
   Genes: 393126.8.peg.1103

31. cadmium transport out via ABC system, EC 3.6.3.3, 3.6.3.46
   Water [cytosol] + ATP [cytosol] + Cadmium [cytosol] → proton [cytosol] + hydrogenphosphate [cytosol] + ADP [cytosol] + Cadmium [extracellular space]
   Genes: 393126.8.peg.1939 or 393126.8.peg.656

32. cadmium transport out via antiport, reversible
   proton [extracellular space] + Cadmium [cytosol] + potassium [extracellular space] ⇌ proton [cytosol] + Cadmium [extracellular space] + potassium [cytosol]
   Genes: 393126.8.peg.2669

33. potassium transport via uniport reversible (facilitated diffusion)
   potassium [extracellular space] ⇌ potassium [cytosol]
   Genes: 393126.8.peg.1042

34. potassium proton antiporter irreversible
   proton [extracellular space] + potassium [cytosol] → proton [cytosol] + potassium [extracellular space]
   Genes: 393126.8.peg.1022 or 393126.8.peg.1052

35. H+/K+ gastric/non-gastric P-ATPase and ABC ATPase, EC 3.6.3.10, 3.6.3.12
   Water [cytosol] + ATP [cytosol] + potassium [extracellular space] → hydrogenphosphate [cytosol] + ADP [cytosol] + proton [extracellular space] + potassium [cytosol]
   Genes: 393126.8.peg.2789 or 393126.8.peg.2787 or 393126.8.peg.2788

36. Zinc transport out via antiport
   proton [extracellular space] + potassium [extracellular space] + Zinc [cytosol] ⇌ proton [cytosol] + potassium [cytosol] + Zinc [extracellular space]
   Genes: 393126.8.peg.2669

37. zinc transport via ABC system, EC 3.6.3.5
   Water [cytosol] + ATP [cytosol] + Zinc [extracellular space] → proton [cytosol] + hydrogenphosphate [cytosol] + ADP [cytosol] + Zinc [cytosol]
   Genes: (393126.8.peg.1525 or 393126.8.peg.155) and (393126.8.peg.154 or 393126.8.peg.1754) and (393126.8.peg.1524 or 393126.8.peg.156)

38. cellobiose transport via PEPPyr PTS
   Phosphoenolpyruvate [cytosol] + cellobiose [extracellular space] → pyruvate [cytosol] + 6-Phospho-beta-D-glucosyl-(1,4)-D-glucose [cytosol]
   Genes: (393126.8.peg.940 or 393126.8.peg.1804 or 393126.8.peg.2871 or 393126.8.peg.2790 or 393126.8.peg.305 or 393126.8.peg.381 or 393126.8.peg.1125) or ((393126.8.peg.35 or 393126.8.peg.2872 or 393126.8.peg.2791 or 393126.8.peg.380 or 393126.8.peg.927 or 393126.8.peg.2892 or 393126.8.peg.2815 or 393126.8.peg.304 or 393126.8.peg.941) and (393126.8.peg.942 or 393126.8.peg.2889 or 393126.8.peg.2792 or 393126.8.peg.302 or 393126.8.peg.1803 or 393126.8.peg.303 or 393126.8.peg.2874 or 393126.8.peg.307))

39. L-cysteinylglycine transport via ABC system
   Water [cytosol] + ATP [cytosol] + L-cysteinylglycine [extracellular space] → proton [cytosol] + hydrogenphosphate [cytosol] + ADP [cytosol] + L-cysteinylglycine [cytosol]
   Genes: 393126.8.peg.2281 or (393126.8.peg.136 or 393126.8.peg.153 or 393126.8.peg.2131 or 393126.8.peg.2663 or 393126.8.peg.2284) or 393126.8.peg.2280 or (393126.8.peg.138 or 393126.8.peg.2282 or 393126.8.peg.273)

40. choline transport via ABC system
   Water [cytosol] + ATP [cytosol] + Choline [extracellular space] → proton [cytosol] + hydrogenphosphate [cytosol] + ADP [cytosol] + Choline [cytosol]
   Genes: 393126.8.peg.1505 and 393126.8.peg.1506 and 393126.8.peg.1503 and 393126.8.peg.1504

41. Choline ABC transport
   Water [cytosol] + ATP [cytosol] + Choline sulfate [extracellular space] → proton [cytosol] + hydrogenphosphate [cytosol] + ADP [cytosol] + Choline sulfate [cytosol]
   Genes: 393126.8.peg.1505 and 393126.8.peg.1506 and 393126.8.peg.1503 and 393126.8.peg.1504

42. CO2 transporter via diffusion
   carbon dioxide [extracellular space] ⇌ carbon dioxide [cytosol]

43. cobalt transport in/out via permease (no H+)
   Co2+ [cytosol] ⇌ Co2+ [extracellular space]
   Genes: 393126.8.peg.1093 or 393126.8.peg.572 or 393126.8.peg.664

44. L-carnitine transport via ABC system
   Water [cytosol] + ATP [cytosol] + L-Carnitine [extracellular space] → proton [cytosol] + hydrogenphosphate [cytosol] + ADP [cytosol] + L-Carnitine [cytosol]
   Genes: 393126.8.peg.1505 and 393126.8.peg.1506 and 393126.8.peg.1503 and 393126.8.peg.1504

45. cytosine transport in via proton symport
   proton [extracellular space] + cytosine [extracellular space] → proton [cytosol] + cytosine [cytosol]
   Genes: 393126.8.peg.467

46. Crotono-betaine ABC transport
   Water [cytosol] + ATP [cytosol] + crotonobetaine [extracellular space] → proton [cytosol] + hydrogenphosphate [cytosol] + ADP [cytosol] + crotonobetaine [cytosol]
   Genes: (393126.8.peg.1500 or 393126.8.peg.1045) and (393126.8.peg.1043 or 393126.8.peg.1499) and (393126.8.peg.1500 or 393126.8.peg.1044)

47. L-cysteine reversible transport via proton symport
   proton [extracellular space] + L-cysteine [extracellular space] ⇌ proton [cytosol] + L-cysteine [cytosol]

48. D-alanine transport via proton symport
   proton [extracellular space] + D-alanine [extracellular space] ⇌ proton [cytosol] + D-alanine [cytosol]
   Genes: (393126.8.peg.809) or 393126.8.peg.809

49. Fatty acid (dodecanoate) transport via facilitated irreversible diffusion
   laurate [extracellular space] ⇌ laurate [cytosol]

50. Dextrin uptake via ABC transporter
   Water [cytosol] + ATP [cytosol] + Dextrin [extracellular space] → proton [cytosol] + hydrogenphosphate [cytosol] + ADP [cytosol] + Dextrin [cytosol]

51. d_Serine transport via proton symport
   proton [extracellular space] + D-serine [extracellular space] ⇌ proton [cytosol] + D-serine [cytosol]
   Genes: 393126.8.peg.809

52. Ethanolamine transport in via proton symport
   proton [extracellular space] + etha [extracellular space] → proton [cytosol] + Ethanolamine [cytosol]
   Genes: 393126.8.peg.1198

53. ethanol reversible transport
   ethanol [extracellular space] ⇌ ethanol [cytosol]

54. iron (II) transport via ABC system
   Water [cytosol] + ATP [cytosol] + Fe2+ [extracellular space] → proton [cytosol] + hydrogenphosphate [cytosol] + ADP [cytosol] + Fe2+ [cytosol]
   Genes: 393126.8.peg.2193

55. iron (III) transport via ABC system, EC 3.6.3.30
   Water [cytosol] + ATP [cytosol] + Fe3+ [extracellular space] → proton [cytosol] + hydrogenphosphate [cytosol] + ADP [cytosol] + Fe3+ [cytosol]

56. iron III transport
   Fe3+ [extracellular space] → Fe3+ [cytosol]
   Genes: 393126.8.peg.374 and 393126.8.peg.373

57. formate transport in via proton symport
   proton [extracellular space] + Formate [extracellular space] ⇌ proton [cytosol] + Formate [cytosol]
   Genes: 393126.8.peg.938 or 393126.8.peg.607

58. D-fructose transport via PEP:Pyr PTS
   Phosphoenolpyruvate [cytosol] + D-Fructose [extracellular space] → pyruvate [cytosol] + D-Fructose 1-phosphate [cytosol]
   Genes: 393126.8.peg.1032 and (393126.8.peg.2418 or 393126.8.peg.647) and (393126.8.peg.648 or 393126.8.peg.436 or 393126.8.peg.2418 or 393126.8.peg.2225 or 393126.8.peg.2839) and (393126.8.peg.2418 or 393126.8.peg.2226 or 393126.8.peg.435 or 393126.8.peg.363 or 393126.8.peg.646)

59. Galactitol transport via PEP:Pyr PTS
   Phosphoenolpyruvate [cytosol] + galactitol [extracellular space] → pyruvate [cytosol] + Galactitol 1-phosphate [cytosol]
   Genes: (393126.8.peg.2184 or 393126.8.peg.521 or 393126.8.peg.2761) and 393126.8.peg.1032 and (393126.8.peg.520 or 393126.8.peg.2762 or 393126.8.peg.2185) and (393126.8.peg.2763 or 393126.8.peg.2186 or 393126.8.peg.516)

60. D-glucosamine transport via PEP:Pyr PTS
   Phosphoenolpyruvate [cytosol] + D-Glucosamine [extracellular space] → pyruvate [cytosol] + D-Glucosamine 6-phosphate [cytosol]
   Genes: 393126.8.peg.1032

61. gbbtn[c] ABC transport
   Water [cytosol] + ATP [cytosol] + gamma-butyrobetaine [extracellular space] → proton [cytosol] + hydrogenphosphate [cytosol] + ADP [cytosol] + gamma-butyrobetaine [cytosol]
   Genes: (393126.8.peg.1500 or 393126.8.peg.1045) and (393126.8.peg.1043 or 393126.8.peg.1499) and (393126.8.peg.1500 or 393126.8.peg.1044)

62. Glycoaldehydye reversible transport
   glycolaldehyde [extracellular space] ⇌ glycolaldehyde [cytosol]

63. D-glucose transport via ABC system, EC 3.6.3.17
   Water [cytosol] + ATP [cytosol] + D-glucose [extracellular space] → proton [cytosol] + hydrogenphosphate [cytosol] + ADP [cytosol] + D-glucose [cytosol]
   Genes: 393126.8.peg.282 or (393126.8.peg.2095 and (393126.8.peg.883 or 393126.8.peg.882 or 393126.8.peg.2094) and (393126.8.peg.884 or 393126.8.peg.2096))

64. D-glucose transport via PEP:Pyr PTS
   Phosphoenolpyruvate [cytosol] + D-glucose [extracellular space] → D-Glucose 6-phosphate [cytosol] + pyruvate [cytosol]
   Genes: (393126.8.peg.1032 and 393126.8.peg.1046) or (393126.8.peg.1046)

65. L-glutamine reversible transport via proton symport
   proton [extracellular space] + L-glutamine [extracellular space] ⇌ proton [cytosol] + L-glutamine [cytosol]

66. 4-aminobutyrate/glutamate antiport
   L-glutamate(1-) [extracellular space] + 4-Aminobutanoate [cytosol] ⇌ L-glutamate(1-) [cytosol] + 4-Aminobutanoate [extracellular space]
   Genes: 393126.8.peg.2447 or 393126.8.peg.458

67. Glycyl-L-asparagine transport via ABC system
   Water [cytosol] + ATP [cytosol] + Glycyl-L-asparagine [extracellular space] → proton [cytosol] + hydrogenphosphate [cytosol] + ADP [cytosol] + Glycyl-L-asparagine [cytosol]
   Genes: 393126.8.peg.2281 or (393126.8.peg.136 or 393126.8.peg.153 or 393126.8.peg.2131 or 393126.8.peg.2663 or 393126.8.peg.2284) or 393126.8.peg.2280 or (393126.8.peg.138 or 393126.8.peg.2282 or 393126.8.peg.273)

68. Glycyl-L-aspartate transport via ABC system
   Water [cytosol] + ATP [cytosol] + Glycyl-L-aspartate [extracellular space] → proton [cytosol] + hydrogenphosphate [cytosol] + ADP [cytosol] + Glycyl-L-aspartate [cytosol]
   Genes: 393126.8.peg.2281 or (393126.8.peg.136 or 393126.8.peg.153 or 393126.8.peg.2131 or 393126.8.peg.2663 or 393126.8.peg.2284) or 393126.8.peg.2280 or (393126.8.peg.138 or 393126.8.peg.2282 or 393126.8.peg.273)

69. Glycine betaine transport via ABC system
   Water [cytosol] + ATP [cytosol] + glycine betaine [extracellular space] → proton [cytosol] + hydrogenphosphate [cytosol] + ADP [cytosol] + glycine betaine [cytosol]
   Genes: ((393126.8.peg.1500 or 393126.8.peg.1045) and (393126.8.peg.1043 or 393126.8.peg.1499) and (393126.8.peg.1500 or 393126.8.peg.1044)) or (393126.8.peg.1043 or 393126.8.peg.1499)

70. Glycine betaine transport via proton symport, reversible
   proton [extracellular space] + glycine betaine [extracellular space] ⇌ proton [cytosol] + glycine betaine [cytosol]
   Genes: 393126.8.peg.2180

71. Gly-Cys ABC transporter
   Water [cytosol] + ATP [cytosol] + Gly-Cys [extracellular space] → proton [cytosol] + hydrogenphosphate [cytosol] + ADP [cytosol] + Gly-Cys [cytosol]
   Genes: 393126.8.peg.2281 or (393126.8.peg.136 or 393126.8.peg.153 or 393126.8.peg.2131 or 393126.8.peg.2663 or 393126.8.peg.2284) or 393126.8.peg.2280 or (393126.8.peg.138 or 393126.8.peg.2282 or 393126.8.peg.273)

72. glycerol transport via channel
   Glycerol [cytosol] ⇌ Glycerol [extracellular space]
   Genes: 393126.8.peg.1179 or 393126.8.peg.1619

73. Glycyl-L-glutamine transport via ABC system
   Water [cytosol] + ATP [cytosol] + Glycyl-L-glutamine [extracellular space] → proton [cytosol] + hydrogenphosphate [cytosol] + ADP [cytosol] + Glycyl-L-glutamine [cytosol]
   Genes: 393126.8.peg.2281 or (393126.8.peg.136 or 393126.8.peg.153 or 393126.8.peg.2131 or 393126.8.peg.2663 or 393126.8.peg.2284) or 393126.8.peg.2280 or (393126.8.peg.138 or 393126.8.peg.2282 or 393126.8.peg.273)

74. Glycyl-L-glutamate transport via ABC system
   Water [cytosol] + ATP [cytosol] + Glycyl-L-glutamate [extracellular space] → proton [cytosol] + hydrogenphosphate [cytosol] + ADP [cytosol] + Glycyl-L-glutamate [cytosol]
   Genes: 393126.8.peg.2281 or (393126.8.peg.136 or 393126.8.peg.153 or 393126.8.peg.2131 or 393126.8.peg.2663 or 393126.8.peg.2284) or 393126.8.peg.2280 or (393126.8.peg.138 or 393126.8.peg.2282 or 393126.8.peg.273)

75. transport of Glycylleucine by the apical PEPT1 amino acid transporters across the brush border cells of the enterocytes of the intestine and renal cells
   proton [extracellular space] + Glycylleucine [extracellular space] → proton [cytosol] + Glycylleucine [cytosol]
   Genes: 393126.8.peg.2281 or (393126.8.peg.136 or 393126.8.peg.153 or 393126.8.peg.2131 or 393126.8.peg.2663 or 393126.8.peg.2284) or 393126.8.peg.2280 or (393126.8.peg.138 or 393126.8.peg.2282 or 393126.8.peg.273)

76. Glycyl-L-methionine transport via ABC system
   Water [cytosol] + ATP [cytosol] + Glycyl-L-methionine [extracellular space] → proton [cytosol] + hydrogenphosphate [cytosol] + ADP [cytosol] + Glycyl-L-methionine [cytosol]
   Genes: 393126.8.peg.2281 or (393126.8.peg.136 or 393126.8.peg.153 or 393126.8.peg.2131 or 393126.8.peg.2663 or 393126.8.peg.2284) or 393126.8.peg.2280 or (393126.8.peg.138 or 393126.8.peg.2282 or 393126.8.peg.273)

77. Glycyl-L-phenylalanine transport via ABC system
   Water [cytosol] + ATP [cytosol] + Glycylphenylalanine [extracellular space] → proton [cytosol] + hydrogenphosphate [cytosol] + ADP [cytosol] + Glycylphenylalanine [cytosol]
   Genes: 393126.8.peg.2281 or (393126.8.peg.136 or 393126.8.peg.153 or 393126.8.peg.2131 or 393126.8.peg.2663 or 393126.8.peg.2284) or 393126.8.peg.2280 or (393126.8.peg.138 or 393126.8.peg.2282 or 393126.8.peg.273)

78. Glycyl-L-proline transport via ABC system
   Water [cytosol] + ATP [cytosol] + Glycylproline [extracellular space] → proton [cytosol] + hydrogenphosphate [cytosol] + ADP [cytosol] + Glycylproline [cytosol]
   Genes: 393126.8.peg.2281 or (393126.8.peg.136 or 393126.8.peg.153 or 393126.8.peg.2131 or 393126.8.peg.2663 or 393126.8.peg.2284) or 393126.8.peg.2280 or (393126.8.peg.138 or 393126.8.peg.2282 or 393126.8.peg.273)

79. Glycyl-L-tyrosine transport via ABC system
   Water [cytosol] + ATP [cytosol] + Glycyl-L-tyrosine [extracellular space] → proton [cytosol] + hydrogenphosphate [cytosol] + ADP [cytosol] + Glycyl-L-tyrosine [cytosol]
   Genes: 393126.8.peg.2281 or (393126.8.peg.136 or 393126.8.peg.153 or 393126.8.peg.2131 or 393126.8.peg.2663 or 393126.8.peg.2284) or 393126.8.peg.2280 or (393126.8.peg.138 or 393126.8.peg.2282 or 393126.8.peg.273)

80. glycine reversible transport via proton symport
   proton [extracellular space] + Glycine [extracellular space] ⇌ proton [cytosol] + Glycine [cytosol]
   Genes: 393126.8.peg.809

81. H2O transport via diffusion
   Water [extracellular space] ⇌ Water [cytosol]

82. fatty acid transport via diffusion
   Hexadecanoate (n-C16:0) [extracellular space] ⇌ Hexadecanoate (n-C16:0) [cytosol]

83. Heme transport via ABC system, EC 3.6.3.41
   Water [cytosol] + ATP [cytosol] + Protoheme [extracellular space] → proton [cytosol] + hydrogenphosphate [cytosol] + ADP [cytosol] + Protoheme [cytosol]

84. Mercury (Hg+2) ABC transporter
   Water [cytosol] + ATP [cytosol] + Hg2+ [cytosol] → proton [cytosol] + hydrogenphosphate [cytosol] + ADP [cytosol] + Hg2+ [extracellular space]
   Genes: 393126.8.peg.1939 or 393126.8.peg.656

85. L-histidine reversible transport via proton symport
   proton [extracellular space] + L-histidine [extracellular space] ⇌ proton [cytosol] + L-histidine [cytosol]

86. Hypoxanthine transport
   Hypoxanthine [extracellular space] ⇌ Hypoxanthine [cytosol]
   Genes: 393126.8.peg.2344

87. Indole-3-acetate transport in via proton symport reversible
   proton [extracellular space] + indole-3-acetate [extracellular space] ⇌ proton [cytosol] + indole-3-acetate [cytosol]

88. Isobutyrate transport via proton symport
   proton [extracellular space] + Isobutyrate, 2-Methylpropanoate [extracellular space] ⇌ proton [cytosol] + Isobutyrate, 2-Methylpropanoate [cytosol]

89. Isocaproate transport via proton symport
   proton [extracellular space] + Isocaproate [extracellular space] ⇌ proton [cytosol] + Isocaproate [cytosol]

90. Isovalerate transport via proton symport
   proton [extracellular space] + Isovalerate, 3-Methylbutanoate [extracellular space] ⇌ proton [cytosol] + Isovalerate, 3-Methylbutanoate [cytosol]

91. lactose transport via ABC system (import)
   Water [cytosol] + ATP [cytosol] + Lactose [extracellular space] → proton [cytosol] + hydrogenphosphate [cytosol] + ADP [cytosol] + Lactose [cytosol]

92. L-leucine reversible transport via proton symport
   proton [extracellular space] + L-leucine [extracellular space] ⇌ proton [cytosol] + L-leucine [cytosol]

93. L-lysine reversible transport via proton symport
   proton [extracellular space] + L-lysinium(1+) [extracellular space] ⇌ proton [cytosol] + L-lysinium(1+) [cytosol]
   Genes: 393126.8.peg.820

94. L-lactate reversible transport via proton symport
   proton [extracellular space] + (S)-lactate [extracellular space] ⇌ proton [cytosol] + (S)-lactate [cytosol]

95. maltohexaose transport via ABC system
   Water [cytosol] + ATP [cytosol] + Maltohexaose [extracellular space] → proton [cytosol] + hydrogenphosphate [cytosol] + ADP [cytosol] + Maltohexaose [cytosol]
   Genes: 393126.8.peg.2214 or 393126.8.peg.2213 or 393126.8.peg.2212

96. Maltotriose transport via ABC system, EC 3.6.3
   Water [cytosol] + ATP [cytosol] + maltotriose [extracellular space] → proton [cytosol] + hydrogenphosphate [cytosol] + ADP [cytosol] + maltotriose [cytosol]
   Genes: 393126.8.peg.2213 and 393126.8.peg.2214 and 393126.8.peg.2212

97. maltose transport via ABC system, EC 3.6.3.19
   Water [cytosol] + ATP [cytosol] + Maltose [extracellular space] → proton [cytosol] + hydrogenphosphate [cytosol] + ADP [cytosol] + Maltose [cytosol]
   Genes: (393126.8.peg.2213 and 393126.8.peg.2214 and 393126.8.peg.2212) or 393126.8.peg.282 or (393126.8.peg.2095 and (393126.8.peg.883 or 393126.8.peg.882 or 393126.8.peg.2094) and (393126.8.peg.884 or 393126.8.peg.2096))

98. maltose transport via PEP:Pyr PTS
   Phosphoenolpyruvate [cytosol] + Maltose [extracellular space] → pyruvate [cytosol] + Maltose 6-phosphate [cytosol]
   Genes: 393126.8.peg.1032

99. D-mannose transport via PEP:Pyr PTS
   Phosphoenolpyruvate [cytosol] + D-Mannose [extracellular space] → pyruvate [cytosol] + D-Mannose 6-phosphate [cytosol]
   Genes: (393126.8.peg.25 or 393126.8.peg.2086 or 393126.8.peg.99 or 393126.8.peg.803) or ((393126.8.peg.2088 or 393126.8.peg.97 or 393126.8.peg.23 or 393126.8.peg.805 or 393126.8.peg.806) and 393126.8.peg.1032 and (393126.8.peg.2087 or 393126.8.peg.804 or 393126.8.peg.24 or 393126.8.peg.98) and (393126.8.peg.2083 or 393126.8.peg.97 or 393126.8.peg.23 or 393126.8.peg.806))

100. L-methionyl-L-alanine transport via ABC system
   Water [cytosol] + ATP [cytosol] + L-methionyl-L-alanine [extracellular space] → proton [cytosol] + hydrogenphosphate [cytosol] + ADP [cytosol] + L-methionyl-L-alanine [cytosol]
   Genes: 393126.8.peg.2281 or (393126.8.peg.136 or 393126.8.peg.153 or 393126.8.peg.2131 or 393126.8.peg.2663 or 393126.8.peg.2284) or 393126.8.peg.2280 or (393126.8.peg.138 or 393126.8.peg.2282 or 393126.8.peg.273)

101. D-methionine transport via ABC system
   Water [cytosol] + ATP [cytosol] + D-Methionine [extracellular space] → proton [cytosol] + hydrogenphosphate [cytosol] + ADP [cytosol] + D-Methionine [cytosol]
   Genes: (393126.8.peg.2502 or 393126.8.peg.289) and (393126.8.peg.287 or 393126.8.peg.2503)

102. L-methionine S-oxide transport via ABC system
   Water [cytosol] + ATP [cytosol] + L-Methionine Sulfoxide [extracellular space] → proton [cytosol] + hydrogenphosphate [cytosol] + ADP [cytosol] + L-Methionine Sulfoxide [cytosol]
   Genes: (393126.8.peg.2502 or 393126.8.peg.289) and (393126.8.peg.287 or 393126.8.peg.2503)

103. L-methionine-S-oxide reductase, reversible
   Reduced thioredoxin + L-Methionine Sulfoxide ⇌ Water + Oxidized thioredoxin + L-methionine  (cytosol)
   Genes: 393126.8.peg.1946

104. L-methionine R-oxide transport via ABC system
   Water [cytosol] + ATP [cytosol] + L-methionine-R-sulfoxide [extracellular space] → proton [cytosol] + hydrogenphosphate [cytosol] + ADP [cytosol] + L-methionine-R-sulfoxide [cytosol]
   Genes: (393126.8.peg.2502 or 393126.8.peg.289) and (393126.8.peg.287 or 393126.8.peg.2503)

105. L-methionine transport via ABC system
   Water [cytosol] + ATP [cytosol] + L-methionine [extracellular space] → proton [cytosol] + hydrogenphosphate [cytosol] + ADP [cytosol] + L-methionine [cytosol]
   Genes: (393126.8.peg.2502 or 393126.8.peg.289) and (393126.8.peg.287 or 393126.8.peg.2503)

106. mannitol transport via PEP:Pyr PTS
   Phosphoenolpyruvate [cytosol] + D-Mannitol [extracellular space] → pyruvate [cytosol] + D-Mannitol 1-phosphate [cytosol]
   Genes: 393126.8.peg.2906 and 393126.8.peg.1032 and 393126.8.peg.2908 and 393126.8.peg.2908

107. manganese transport via ABC system, EC 3.6.3.35
   Water [cytosol] + ATP [cytosol] + Mn2+ [extracellular space] → proton [cytosol] + hydrogenphosphate [cytosol] + ADP [cytosol] + Mn2+ [cytosol]
   Genes: 393126.8.peg.1935 and 393126.8.peg.1933 and 393126.8.peg.1934

108. manganese transport in via proton symport
   proton [extracellular space] + Mn2+ [extracellular space] → proton [cytosol] + Mn2+ [cytosol]
   Genes: 393126.8.peg.1502

109. Nicotinic acid transport by proton symport reversible
   proton [cytosol] + Nicotinate [cytosol] ⇌ proton [extracellular space] + Nicotinate [extracellular space]

110. sodium proton antiporter (H:NA is 1:1)
   proton [extracellular space] + Sodium [cytosol] ⇌ proton [cytosol] + Sodium [extracellular space]
   Genes: ((393126.8.peg.2436 or 393126.8.peg.825)) or (393126.8.peg.2436 or 393126.8.peg.825)

111. NH4tb
   Ammonium [extracellular space] ⇌ Ammonium [cytosol]
   Genes: 393126.8.peg.1596

112. nitrite transport in via proton symport, reversible
   proton [extracellular space] + Nitrite [extracellular space] ⇌ proton [cytosol] + Nitrite [cytosol]
   Genes: 393126.8.peg.607

113. o2 transport (diffusion)
   O2 [extracellular space] ⇌ O2 [cytosol]

114. fatty acid transport via diffusion
   octadecanoate (n-C18:0) [extracellular space] ⇌ octadecanoate (n-C18:0) [cytosol]

115. Lead (Pb+2) ABC transporter
   Water [cytosol] + ATP [cytosol] + Lead [cytosol] → proton [cytosol] + hydrogenphosphate [cytosol] + ADP [cytosol] + Lead [extracellular space]
   Genes: 393126.8.peg.1939 or 393126.8.peg.656

116. L-phenylalanine reversible transport via proton symport
   proton [extracellular space] + L-phenylalanine [extracellular space] ⇌ proton [cytosol] + L-phenylalanine [cytosol]

117. phosphate transport via ABC system, EC 3.6.3.27
   Water [cytosol] + ATP [cytosol] + hydrogenphosphate [extracellular space] → proton [cytosol] + 2 hydrogenphosphate [cytosol] + ADP [cytosol]
   Genes: (393126.8.peg.2582 or 393126.8.peg.2583) and 393126.8.peg.2585 and 393126.8.peg.2584 and 393126.8.peg.2586

118. PIt6b
   proton [extracellular space] + hydrogenphosphate [extracellular space] ⇌ proton [cytosol] + hydrogenphosphate [cytosol]
   Genes: 393126.8.peg.414 or 393126.8.peg.2339

119. PIt7ir
   3 Sodium [extracellular space] + hydrogenphosphate [extracellular space] → hydrogenphosphate [cytosol] + 3 Sodium [cytosol]
   Genes: 393126.8.peg.848

120. Diphosphate export via proton symport
   proton [cytosol] + Diphosphate [cytosol] → proton [extracellular space] + Diphosphate [extracellular space]
   Genes: 393126.8.peg.414 or 393126.8.peg.2339

121. L-proline reversible transport via proton symport
   proton [extracellular space] + L-proline [extracellular space] ⇌ proton [cytosol] + L-proline [cytosol]

122. Putrescine-ABC transport, EC 3.6.3.31
   Water [cytosol] + ATP [cytosol] + Putrescine [extracellular space] → proton [cytosol] + hydrogenphosphate [cytosol] + ADP [cytosol] + Putrescine [cytosol]
   Genes: 393126.8.peg.829 and 393126.8.peg.831 and 393126.8.peg.830 and 393126.8.peg.832

123. Ubiquinone-8 uptake via ABC transporter
   Water [cytosol] + ATP [cytosol] + Ubiquinone-8 [extracellular space] → proton [cytosol] + hydrogenphosphate [cytosol] + ADP [cytosol] + Ubiquinone-8 [cytosol]

124. riboflavin transport in via proton symport reversible
   proton [extracellular space] + Riboflavin [extracellular space] ⇌ proton [cytosol] + Riboflavin [cytosol]
   Genes: 393126.8.peg.2031

125. L-rhamnose transport via proton symport (2 per proton)
   proton [extracellular space] + 2 L-Rhamnose [extracellular space] ⇌ proton [cytosol] + 2 L-Rhamnose [cytosol]

126. salicin transport via PEP:Pyr PTS
   Phosphoenolpyruvate [cytosol] + Salicin [extracellular space] → Salicin 6-phosphate [cytosol] + pyruvate [cytosol]
   Genes: (393126.8.peg.2881 or 393126.8.peg.2792 or 393126.8.peg.1064 or 393126.8.peg.28 or 393126.8.peg.2896) and 393126.8.peg.1032 and (393126.8.peg.2881 or 393126.8.peg.1064 or 393126.8.peg.28 or 393126.8.peg.2896) and (393126.8.peg.2881 or 393126.8.peg.1064 or 393126.8.peg.28 or 393126.8.peg.2896)

127. D sorbitol transport via PEPPyr PTS
   Phosphoenolpyruvate [cytosol] + D-glucitol [extracellular space] → pyruvate [cytosol] + D-Sorbitol 6-phosphate [cytosol]
   Genes: 393126.8.peg.1032 and 393126.8.peg.555 and 393126.8.peg.556 and 393126.8.peg.557

128. L-serine reversible transport via proton symport
   proton [extracellular space] + L-serine [extracellular space] ⇌ proton [cytosol] + L-serine [cytosol]
   Genes: 393126.8.peg.809

129. sulfate transport in via proton symport
   proton [extracellular space] + sulfate [extracellular space] ⇌ proton [cytosol] + sulfate [cytosol]
   Genes: 393126.8.peg.922 or 393126.8.peg.537

130. spermidine transport via ABC system, EC 3.6.3.31
   Water [cytosol] + ATP [cytosol] + Spermidine [extracellular space] → proton [cytosol] + hydrogenphosphate [cytosol] + ADP [cytosol] + Spermidine [cytosol]
   Genes: 393126.8.peg.829 and 393126.8.peg.831 and 393126.8.peg.830 and 393126.8.peg.832

131. succinate transport via proton symport
   proton [extracellular space] + Succinate [extracellular space] ⇌ proton [cytosol] + Succinate [cytosol]

132. sucrose transport via PEP:Pyr PTS
   Phosphoenolpyruvate [cytosol] + Sucrose [extracellular space] → pyruvate [cytosol] + Sucrose 6-phosphate [cytosol]
   Genes: 393126.8.peg.1032

133. Thiamine transport in via proton  antiport
   proton [cytosol] + Thiamin [extracellular space] ⇌ proton [extracellular space] + Thiamin [cytosol]
   Genes: 393126.8.peg.467

134. L-threonine reversible transport via proton symport
   proton [extracellular space] + L-threonine [extracellular space] ⇌ proton [cytosol] + L-threonine [cytosol]

135. trehalose transport via PEP:Pyr PTS, EC 2.7.1.69
   Phosphoenolpyruvate [cytosol] + Trehalose [extracellular space] → pyruvate [cytosol] + alpha,alpha-Trehalose 6-phosphate [cytosol]
   Genes: 393126.8.peg.1330 and 393126.8.peg.1032 and 393126.8.peg.1330

136. tetradecanoate (transport)
   tetradecanoate (n-C14:0) [extracellular space] ⇌ tetradecanoate (n-C14:0) [cytosol]

137. L-tyrosine reversible transport via proton symport
   proton [extracellular space] + L-tyrosine [extracellular space] ⇌ proton [cytosol] + L-tyrosine [cytosol]

138. uracil transport in via proton symport
   proton [extracellular space] + uracil [extracellular space] → proton [cytosol] + uracil [cytosol]
   Genes: 393126.8.peg.1925 or 393126.8.peg.467

139. Urea transport via facilitate diffusion
   Urea [extracellular space] ⇌ Urea [cytosol]

140. L-valine reversible transport via proton symport
   proton [extracellular space] + L-valine [extracellular space] ⇌ proton [cytosol] + L-valine [cytosol]

141. xanthine transport in via proton symport
   proton [extracellular space] + Xanthine [extracellular space] → proton [cytosol] + Xanthine [cytosol]
   Genes: 393126.8.peg.1969

142. Major Facilitator(MFS) TCDB:2.A.1.14.6
   Chloride [extracellular space] ⇌ Chloride [cytosol]

143. Copper transport via ABC system, EC 3.6.3.4
   Water [cytosol] + ATP [cytosol] + Cu2+ [extracellular space] → proton [cytosol] + hydrogenphosphate [cytosol] + ADP [cytosol] + Cu2+ [cytosol]
   Genes: 393126.8.peg.1939 or 393126.8.peg.656

144. Copper export via ATPase, EC 3.6.3, 3.6.3.4
   Water [cytosol] + ATP [cytosol] + Cu2+ [cytosol] → proton [cytosol] + hydrogenphosphate [cytosol] + ADP [cytosol] + Cu2+ [extracellular space]
   Genes: 393126.8.peg.1939 or 393126.8.peg.656

145. magnesium transport via ABC system, EC 3.6.3.2
   Water [cytosol] + ATP [cytosol] + magnesium [extracellular space] → proton [cytosol] + hydrogenphosphate [cytosol] + ADP [cytosol] + magnesium [cytosol]

146. magnesium transport in/out via permease (no H+)
   magnesium [cytosol] ⇌ magnesium [extracellular space]
   Genes: 393126.8.peg.1093 or 393126.8.peg.572 or 393126.8.peg.664